Path2Models BMID000000142787: Fatty acid biosynthesis
Organism: Listeria monocytogenes serotype 4a (strain L99)
42 reactions and 14 genes.
The model assigns no subsystems; reactions are grouped by the KEGG pathway of their KEGG reaction, so a group may be only a fragment of its pathway. Arrows are two-way because the pipeline did not curate directions.

reaction | equation | compartment | EC | gene rule | PMID
Hexadecanoyl-[acyl-carrier protein]:malonyl-CoA C-acyltransferase(decarboxylating, oxoacyl- and enoyl-reducing) | H(+) + NADH(2-) + trans-Hexadec-2-enoyl-[acp] <=> NAD(+) + palmitoyl-[acyl-carrier protein] | intracellular | 1.3.1.9, 2.3.1.86 | lmo4a_0827 or lmo4a_0985 or lmo4a_1745 | -
Hexadecanoyl-[acyl-carrier protein:malonyl-CoA C-acyltransferase(decarboxylating, oxoacyl- and enoyl-reducing and thioester-hydrolysing) | H(+) + trans-Hexadec-2-enoyl-[acp] + NADPH <=> NADP(+) + palmitoyl-[acyl-carrier protein] | intracellular | 1.3.1.10, 2.3.1.85 | lmo4a_1745 or lmo4a_0827 or lmo4a_0985 | -
R07762 | CO(2) + 3-Oxostearoyl-[acp] + holo-[acyl-carrier protein] <=> carboxyacetyl-[acyl-carrier protein] + palmitoyl-[acyl-carrier protein] | intracellular | 2.3.1.179, 2.3.1.199, 2.3.1.41 | lmo4a_2262 | -
Acyl-[acyl-carrier-protein]:malonyl-[acyl-carrier-protein] C-acyltransferase (decarboxylating) | acetyl-[acyl-carrier protein] + carboxyacetyl-[acyl-carrier protein] <=> acetoacetyl-[acyl-carrier protein] + CO(2) + holo-[acyl-carrier protein] | intracellular | 2.3.1.179, 2.3.1.180, 2.3.1.41, 2.3.1.85, 2.3.1.86 | lmo4a_2263 or lmo4a_2262 | -
acetyl-CoA:[acyl-carrier-protein] S-acetyltransferase | CoA + acetyl-[acyl-carrier protein] <=> acetyl-CoA(4-) + holo-[acyl-carrier protein] | intracellular | 2.3.1.179, 2.3.1.180, 2.3.1.38, 2.3.1.41, 2.3.1.85, 2.3.1.86 | lmo4a_2263 | -
Tetradecanoyl-[acyl-carrier protein]:malonyl-[acyl-carrier-protein] C-acyltransferase (decarboxylating) | CO(2) + 3-oxopalmitoyl-[acyl-carrier protein] + holo-[acyl-carrier protein] <=> carboxyacetyl-[acyl-carrier protein] + myristoyl-[acyl-carrier protein] | intracellular | 2.3.1.179, 2.3.1.180, 2.3.1.41, 2.3.1.85, 2.3.1.86 | lmo4a_2262 | -
dodecanoyl-[acyl-carrier-protein]:malonyl-[acyl-carrier-protein] C-acyltransferase (decarboxylating) | CO(2) + 3-Oxotetradecanoyl-[acp] + holo-[acyl-carrier protein] <=> carboxyacetyl-[acyl-carrier protein] + a dodecanoyl-[acp] | intracellular | 2.3.1.179, 2.3.1.180, 2.3.1.41, 2.3.1.85, 2.3.1.86 | lmo4a_2262 | -
Dodecanoyl-[acyl-carrier protein]:malonyl-CoA C-acyltransferase(decarboxylating, oxoacyl- and enoyl-reducing) | H(+) + NADH(2-) + trans-Dodec-2-enoyl-[acp] <=> a dodecanoyl-[acp] + NAD(+) | intracellular | 1.3.1.9, 2.3.1.86 | lmo4a_0827 or lmo4a_0985 or lmo4a_1745 | -
Dodecanoyl-[acyl-carrier protein]: malonyl-CoA C-acyltransferase(decarboxylating, oxoacyl- and enoyl-reducing and thioester-hydrolysing) | H(+) + trans-Dodec-2-enoyl-[acp] + NADPH <=> NADP(+) + a dodecanoyl-[acp] | intracellular | 1.3.1.10, 2.3.1.85 | lmo4a_1745 or lmo4a_0827 or lmo4a_0985 | -
Butyryl-[acyl-carrier protein]:malonyl-CoA C-acyltransferase(decarboxylating, oxoacyl- and enoyl-reducing and thioester-hydrolysing) | H(+) + But-2-enoyl-[acyl-carrier protein] + NADPH <=> Butyryl-[acp] + NADP(+) | intracellular | 1.3.1.10 | lmo4a_1745 or lmo4a_0827 or lmo4a_0985 | -
Butyryl-[acyl-carrier protein]:malonyl-CoA C-acyltransferase(decarboxylating, oxoacyl- and enoyl-reducing) | H(+) + NADH(2-) + But-2-enoyl-[acyl-carrier protein] <=> Butyryl-[acp] + NAD(+) | intracellular | 1.3.1.9, 2.3.1.86 | lmo4a_0827 or lmo4a_0985 or lmo4a_1745 | -
butyryl-[acyl-carrier protein]:malonyl-[acyl-carrier-protein] C-acyltransferase (decarboxylating) | CO(2) + 3-Oxohexanoyl-[acp] + holo-[acyl-carrier protein] <=> carboxyacetyl-[acyl-carrier protein] + Butyryl-[acp] | intracellular | 2.3.1.179, 2.3.1.180, 2.3.1.41, 2.3.1.85, 2.3.1.86 | lmo4a_2262 | -
Decanoyl-[acyl-carrier protein]:malonyl-[acyl-carrier-protein] C-acyltransferase (decarboxylating) | CO(2) + 3-Oxododecanoyl-[acp] + holo-[acyl-carrier protein] <=> decanoyl-[acyl-carrier protein] + carboxyacetyl-[acyl-carrier protein] | intracellular | 2.3.1.179, 2.3.1.180, 2.3.1.41, 2.3.1.85, 2.3.1.86 | lmo4a_2262 | -
Decanoyl-[acyl-carrier protein]:malonyl-CoA C-acyltransferase(decarboxylating, oxoacyl- and enoyl-reducing) | H(+) + NADH(2-) + trans-Dec-2-enoyl-[acp] <=> decanoyl-[acyl-carrier protein] + NAD(+) | intracellular | 1.3.1.9, 2.3.1.86 | lmo4a_0827 or lmo4a_0985 or lmo4a_1745 | -
Decanoyl-[acyl-carrier protein]:malonyl-CoA C-acyltransferase(decarboxylating, oxoacyl- and enoyl-reducing and thioester-hydrolysing) | H(+) + trans-Dec-2-enoyl-[acp] + NADPH <=> decanoyl-[acyl-carrier protein] + NADP(+) | intracellular | 1.3.1.10, 2.3.1.85 | lmo4a_1745 or lmo4a_0827 or lmo4a_0985 | -
Tetradecanoyl-[acyl-carrier protein]:malonyl-CoA C-acyltransferase(decarboxylating, oxoacyl- and enoyl-reducing and thioester-hydrolysing) | H(+) + trans-Tetradec-2-enoyl-[acp] + NADPH <=> NADP(+) + myristoyl-[acyl-carrier protein] | intracellular | 1.3.1.10, 2.3.1.85 | lmo4a_1745 or lmo4a_0827 or lmo4a_0985 | -
Tetradecanoyl-[acyl-carrier protein]:malonyl-CoA C-acyltransferase(decarboxylating, oxoacyl- and enoyl-reducing) | H(+) + NADH(2-) + trans-Tetradec-2-enoyl-[acp] <=> myristoyl-[acyl-carrier protein] + NAD(+) | intracellular | 1.3.1.9, 2.3.1.86 | lmo4a_0827 or lmo4a_0985 or lmo4a_1745 | -
Octanoyl-[acyl-carrier protein]:malonyl-CoA C-acyltransferase(decarboxylating, oxoacyl- and enoyl-reducing) | H(+) + NADH(2-) + trans-Oct-2-enoyl-[acp] <=> NAD(+) + octanoyl-[acyl-carrier protein] | intracellular | 1.3.1.9, 2.3.1.86 | lmo4a_0827 or lmo4a_0985 or lmo4a_1745 | -
Hexanoyl-[acyl-carrier protein]:malonyl-CoA C-acyltransferase(decarboxylating, oxoacyl- and enoyl-reducing) | H(+) + NADH(2-) + trans-Hex-2-enoyl-[acp] <=> Hexanoyl-[acp] + NAD(+) | intracellular | 1.3.1.9, 2.3.1.86 | lmo4a_0827 or lmo4a_0985 or lmo4a_1745 | -
Hexanoyl-[acyl-carrier protein]:oxoacyl- and enoyl-reducing and thioester-hydrolysing) | H(+) + trans-Hex-2-enoyl-[acp] + NADPH <=> Hexanoyl-[acp] + NADP(+) | intracellular | 1.3.1.10, 2.3.1.85 | lmo4a_1745 or lmo4a_0827 or lmo4a_0985 | -
hexanoyl-[acyl-carrier protein]:malonyl-[acyl-carrier-protein] C-acyltransferase (decarboxylating) | CO(2) + 3-Oxooctanoyl-[acp] + holo-[acyl-carrier protein] <=> carboxyacetyl-[acyl-carrier protein] + Hexanoyl-[acp] | intracellular | 2.3.1.179, 2.3.1.180, 2.3.1.41, 2.3.1.85, 2.3.1.86 | lmo4a_2262 | -
Octanoyl-[acyl-carrier protein]:malonyl-[acyl-carrier-protein] C-acyltransferase (decarboxylating) | CO(2) + 3-Oxodecanoyl-[acp] + holo-[acyl-carrier protein] <=> carboxyacetyl-[acyl-carrier protein] + octanoyl-[acyl-carrier protein] | intracellular | 2.3.1.179, 2.3.1.180, 2.3.1.41, 2.3.1.85, 2.3.1.86 | lmo4a_2262 | -
Malonyl-CoA:[acyl-carrier-protein] S-malonyltransferase | CoA + carboxyacetyl-[acyl-carrier protein] <=> malonyl-CoA(5-) + holo-[acyl-carrier protein] | intracellular | 2.3.1.0, 2.3.1.39, 2.3.1.85, 2.3.1.86 | lmo4a_1865 | -
Acetyl-CoA:carbon-dioxide ligase (ADP-forming) | H(+) + malonyl-CoA(5-) + ADP + phosphate <=> acetyl-CoA(4-) + ATP + bicarbonate | intracellular | 6.4.1.2 | lmo4a_1413 or lmo4a_1414 or lmo4a_1628 or lmo4a_1629 | -
Octanoyl-[acyl-carrier protein]:malonyl-CoA C-acyltransferase(decarboxylating, oxoacyl- and enoyl-reducing and thioester-hydrolysing) | H(+) + trans-Oct-2-enoyl-[acp] + NADPH <=> NADP(+) + octanoyl-[acyl-carrier protein] | intracellular | 1.3.1.10, 2.3.1.85 | lmo4a_1745 or lmo4a_0827 or lmo4a_0985 | -
R07763 | H(+) + 3-Oxostearoyl-[acp] + NADPH <=> 3-Hydroxyoctadecanoyl-[acp] + NADP(+) | intracellular | 1.1.1.100 | lmo4a_1451 or lmo4a_1864 or lmo4a_2881 | -
R07764 | H2O + (2E)-Octadecenoyl-[acp] <=> 3-Hydroxyoctadecanoyl-[acp] | intracellular | 4.2.1.134 | lmo4a_2526 | -
(3R)-3-Hydroxypalmitoyl-[acyl-carrier-protein]:NADP+ oxidoreductase | H(+) + 3-oxopalmitoyl-[acyl-carrier protein] + NADPH <=> (3R)-3-Hydroxypalmitoyl-[acyl-carrier protein] + NADP(+) | intracellular | 1.1.1.100, 2.3.1.85, 2.3.1.86 | lmo4a_1451 or lmo4a_1864 or lmo4a_2881 | -
(3R)-3-Hydroxypalmitoyl-[acyl-carrier-protein] hydro-lyase | H2O + trans-Hexadec-2-enoyl-[acp] <=> (3R)-3-Hydroxypalmitoyl-[acyl-carrier protein] | intracellular | 2.3.1.85, 2.3.1.86, 4.2.1.59, 4.2.1.61 | lmo4a_2526 | -
(3R)-3-Hydroxytetradecanoyl-[acyl-carrier-protein]:NADP+ oxidoreductase | H(+) + 3-Oxotetradecanoyl-[acp] + NADPH <=> (3R)-3-Hydroxytetradecanoyl-[acyl-carrier protein] + NADP(+) | intracellular | 1.1.1.100, 2.3.1.85, 2.3.1.86 | lmo4a_1451 or lmo4a_1864 or lmo4a_2881 | -
(3R)-3-Hydroxypalmitoyl-[acyl-carrier-protein] hydro-lyase | H2O + trans-Tetradec-2-enoyl-[acp] <=> (3R)-3-Hydroxytetradecanoyl-[acyl-carrier protein] | intracellular | 2.3.1.85, 2.3.1.86, 4.2.1.59, 4.2.1.61 | lmo4a_2526 | -
(3R)-3-Hydroxydodecanoyl-[acyl-carrier-protein]:NADP+ oxidoreductase | H(+) + 3-Oxododecanoyl-[acp] + NADPH <=> (R)-3-Hydroxydodecanoyl-[acp] + NADP(+) | intracellular | 1.1.1.100, 2.3.1.85, 2.3.1.86 | lmo4a_1451 or lmo4a_1864 or lmo4a_2881 | -
(3R)-3-Hydroxybutanoyl-[acyl-carrier-protein] hydro-lyase | H2O + trans-Dodec-2-enoyl-[acp] <=> (R)-3-Hydroxydodecanoyl-[acp] | intracellular | 2.3.1.85, 2.3.1.86, 4.2.1.58, 4.2.1.59, 4.2.1.60, 4.2.1.61 | lmo4a_2526 | -
(3R)-3-Hydroxydecanoyl-[acyl-carrier-protein]:NADP+ oxidoreductase | H(+) + 3-Oxodecanoyl-[acp] + NADPH <=> (3R)-3-Hydroxydecanoyl-[acyl-carrier protein] + NADP(+) | intracellular | 1.1.1.100, 2.3.1.85, 2.3.1.86 | lmo4a_1451 or lmo4a_1864 or lmo4a_2881 | -
(3R)-3-Hydroxybutanoyl-[acyl-carrier-protein] hydro-lyase | H2O + trans-Dec-2-enoyl-[acp] <=> (3R)-3-Hydroxydecanoyl-[acyl-carrier protein] | intracellular | 2.3.1.85, 2.3.1.86, 4.2.1.58, 4.2.1.59, 4.2.1.60, 4.2.1.61 | lmo4a_2526 | -
(3R)-3-Hydroxyoctanoyl-[acyl-carrier-protein]:NADP+ oxidoreductase | H(+) + 3-Oxooctanoyl-[acp] + NADPH <=> (3R)-3-Hydroxyoctanoyl-[acyl-carrier protein] + NADP(+) | intracellular | 1.1.1.100, 2.3.1.85, 2.3.1.86 | lmo4a_1451 or lmo4a_1864 or lmo4a_2881 | -
(3R)-3-Hydroxybutanoyl-[acyl-carrier-protein] hydro-lyase | H2O + trans-Oct-2-enoyl-[acp] <=> (3R)-3-Hydroxyoctanoyl-[acyl-carrier protein] | intracellular | 2.3.1.85, 2.3.1.86, 4.2.1.58, 4.2.1.59, 4.2.1.61 | lmo4a_2526 | -
(3R)-3-Hydroxyhexanoyl-[acyl-carrier-protein]:NADP+ oxidoreductase | H(+) + 3-Oxohexanoyl-[acp] + NADPH <=> (R)-3-Hydroxyhexanoyl-[acp] + NADP(+) | intracellular | 1.1.1.100, 2.3.1.85, 2.3.1.86 | lmo4a_1451 or lmo4a_1864 or lmo4a_2881 | -
(3R)-3-Hydroxybutanoyl-[acyl-carrier-protein] hydro-lyase | H2O + trans-Hex-2-enoyl-[acp] <=> (R)-3-Hydroxyhexanoyl-[acp] | intracellular | 2.3.1.85, 2.3.1.86, 4.2.1.58, 4.2.1.59 | lmo4a_2526 | -
(3R)-3-Hydroxybutanoyl-[acyl-carrier protein]:NADP+ oxidoreductase | H(+) + acetoacetyl-[acyl-carrier protein] + NADPH <=> NADP(+) + (3R)-3-Hydroxybutanoyl-[acyl-carrier protein] | intracellular | 1.1.1.100, 2.3.1.85, 2.3.1.86 | lmo4a_1451 or lmo4a_1864 or lmo4a_2881 | -
(3R)-3-Hydroxybutanoyl-[acyl-carrier-protein] hydro-lyase | H2O + But-2-enoyl-[acyl-carrier protein] <=> (3R)-3-Hydroxybutanoyl-[acyl-carrier protein] | intracellular | 4.2.1.58, 4.2.1.59 | lmo4a_2526 | -
R07765 | H(+) + NADH(2-) + (2E)-Octadecenoyl-[acp] <=> Octadecanoyl-[acyl-carrier protein] + NAD(+) | intracellular | 1.3.1.93 | lmo4a_0985 or lmo4a_0827 | -